AGORA2 Escherichia coli FRIK1985: Miscellaneous
Organism: Escherichia coli FRIK1985
16 reactions and 31 genes.

1. ADP:alpha-D-aldose-1-phosphate adenylyltransferase (AAPAT)
   ADP + beta-L-Aldose 1-phosphate <-> ADP-aldose + phosphate  (cytosol)
   Genes: WP_001090366.1

2. Amide hydrolase (AMDH)
   Amide + H2O <-> R total + Ammonium  (cytosol)
   Genes: WP_001301638.1 or ECFRIK1985_RS27585

3. cyclic 2,3-diphosphoglycerate synthase (CSDPGS)
   2,3-bisphosphonato-D-glycerate(5-) + ATP + H+ <-> ADP + Cyclic 2,3-bisphospho-D-glycerate + phosphate  (cytosol)
   Genes: ECFRIK1985_RS20665 or WP_001219242.1

4. D-Glyceraldehyde 3-phosphate phosphatase (GLYALDPP)
   L-arginine + Glyceraldehyde 3-phosphate <-> H+ + L-N2-(2-Carboxyethyl)arginine + phosphate  (cytosol)
   Genes: ECFRIK1985_RS23160 or WP_000357265.1

5. Carboxylic Acid Dissociation (H2CO3D), EC 4.2.1.1
   CO2 + H2O <-> H+ + Bicarbonate  (cytosol)
   Genes: (ECFRIK1985_RS03300 or WP_000658652.1 or ECFRIK1985_RS01805) or WP_000651595.1

6. Peptidylproline Cis-Trans-Isomerase (HMR_9492), EC 5.2.1.8
   Peptidylproline-(Omega=0) <-> Peptidylproline-(Omega=180)  (cytosol)
   Genes: WP_000861334.1

7. Aminoacyl-tRNA Aminoacylhydrolase (HMR_9522), EC 3.1.1.29
   N-Substituted-Aminoacyl-tRNA + H2O -> N-Substituted-Amino-Acid + tRNA  (cytosol)
   Genes: ECFRIK1985_RS26835

8. S-Adenosyl-L-Methionine:2- (3-Carboxy-3-Aminopropyl)-L-Histidine Methyltransferase (HMR_9549), EC 2.1.1.98
   Peptide-2-[3-Carboxy-3-(Methylammonio)Propyl]-L-Histidine + S-Adenosyl-L-homocysteine + H+ <-> Peptide-2-(3-Carboxy-3-Aminopropyl)-L-Histidine + S-Adenosyl-L-methionine  (cytosol)
   Genes: WP_000838077.1 or WP_000068725.1 or ECFRIK1985_RS07945

9. alcohol:NAD+ oxidoreductase (OHNADOR)
   2-Hydroxymethylnaphthalene + NAD+ <-> 2-Naphthaldehyde + H+ + NADH  (cytosol)
   Genes: ECFRIK1985_RS03235 or ECFRIK1985_RS25300 or ECFRIK1985_RS29250 or ECFRIK1985_RS10370 or ECFRIK1985_RS12100

10. alcohol:NAD+ oxidoreductase (OHOR)
   1-Hydroxymethylnaphthalene + NAD+ <-> 1-Naphthaldehyde + H+ + NADH  (cytosol)
   Genes: ECFRIK1985_RS12100 or ECFRIK1985_RS10370 or ECFRIK1985_RS29250 or ECFRIK1985_RS03235 or ECFRIK1985_RS25300

11. Orthophosphoric-monoester phosphohydrolase (alkaline optimum) (OPMEPH)
   H2O + Phosphate monoester <-> H+ + alcohol + phosphate  (cytosol)
   Genes: WP_000985542.1 or WP_000114286.1

12. NAD+:peptide-diphthamide N-(ADP-D-ribosyl)transferase (PDT)
   NAD+ + Peptide diphthamide <-> H+ + Nicotinamide + Peptide N-(ADP-D-ribosyl)diphthamide  (cytosol)
   Genes: WP_000477811.1 or ECFRIK1985_RS29835

13. primary_alcohol:NAD+ oxidoreductase (POHNADOR)
   Primary alcohol + NAD+ <-> Aldehyde + H+ + NADH  (cytosol)
   Genes: ECFRIK1985_RS03235 or ECFRIK1985_RS25300 or ECFRIK1985_RS29250 or ECFRIK1985_RS12100 or ECFRIK1985_RS10370

14. [Acetyl-CoA carboxylase] phosphate phosphohydrolase (PPH)
   [Acetyl-CoA carboxylase] phosphate + H2O <-> [Acetyl-CoA carboxylase] + H+ + phosphate  (cytosol)
   Genes: WP_000482901.1 or WP_000057871.1

15. Peroxidase (Multiple Substrates) (PRDX), EC 1.11.1.21, 1.11.1.6, 1.11.1.7
   Hydrogen peroxide + methanol -> formaldehyde + 2 H2O  (cytosol)
   Genes: (ECFRIK1985_RS13905 or ECFRIK1985_RS08050 or ECFRIK1985_RS27510 or WP_000488340.1) or (ECFRIK1985_RS27510 or ECFRIK1985_RS08050)

16. Secondary_alcohol:NAD+ oxidoreductase (SOHOR)
   Secondary alcohol + NAD+ <-> H+ + Ketone + NADH  (cytosol)
   Genes: ECFRIK1985_RS29250 or ECFRIK1985_RS10370 or ECFRIK1985_RS12100 or ECFRIK1985_RS03235 or ECFRIK1985_RS25300